Purine metabolism in Lacticaseibacillus rhamnosus
Subsystem of Lactobacillus rhamnosus strain Lrh15 (Tjmoutinho/Lactobacillus), a genome-scale metabolic model of Lacticaseibacillus rhamnosus. It holds 52 reactions and 43 genes.
The model file names no subsystems; reactions are grouped by the subsystem or pathway that their identifiers have in BiGG, VMH, KEGG or MetaCyc, so a group may be only a fragment of its pathway.

1. ATP phosphohydrolase (protein-secreting), EC 3.6.1.15, 3.6.1.3, 3.6.1.5
   H2O + ATP => ADP + Phosphate + H+  (cytosol)
   Genes: 47715_._147_._peg_._2569 or 47715_._147_._peg_._849

2. guanosine-3',5'-bis(diphosphate) 3'-diphosphohydrolase, EC 3.1.7.2
   H2O + Guanosine 3',5'-bis(diphosphate) => PPi + GDP  (cytosol)
   Genes: 47715_._147_._peg_._1888

3. ATP:AMP phosphotransferase, EC 2.7.4.3
   ATP + AMP + H+ <=> 2 ADP  (cytosol)
   Genes: 47715_._147_._peg_._611

4. 2'-Deoxyguanosine 5'-triphosphate:oxydized-thioredoxin 2'-oxidoreductase, EC 1.17.4.2
   GTP + trdrd => H2O + dGTP + trdox  (cytosol)
   Genes: 47715_._147_._peg_._467

5. ATP:dGDP phosphotransferase, EC 2.7.4.6
   ATP + dGDP <=> ADP + dGTP  (cytosol)
   Genes: 47715_._147_._peg_._1701

6. ATP:deoxyguanosine 5'-phosphotransferase, EC 2.7.1.113
   ATP + Deoxyguanosine <=> ADP + H+ + dGMP  (cytosol)
   Genes: (47715_._147_._peg_._2301 and 47715_._147_._peg_._2301) or 47715_._147_._peg_._2301

7. ATP:(d)GMP phosphotransferase, EC 2.7.4.12, 2.7.4.8
   ATP + H+ + dGMP <=> ADP + dGDP  (cytosol)
   Genes: 47715_._147_._peg_._2749 or 47715_._147_._peg_._2749

8. 5-phosphoribosylamine:diphosphate phospho-alpha-D-ribosyltransferase (glutamate-amidating), EC 2.4.2.14
   H2O + L-Glutamine + PRPP => PPi + L-Glutamate + H+ + 5-Phosphoribosylamine  (cytosol)
   Genes: 47715_._147_._peg_._2652 or 47715_._147_._peg_._520

9. 5-Phospho-D-ribosylamine:glycine ligase (ADP-forming), EC 6.3.4.13
   ATP + Glycine + 5-Phosphoribosylamine => ADP + Phosphate + H+ + GAR  (cytosol)
   Genes: 47715_._147_._peg_._2656 or 47715_._147_._peg_._2928

10. 10-Formyltetrahydrofolate:5'-phosphoribosylglycinamide formyltransferase, EC 2.1.2.2
   10-Formyltetrahydrofolate + GAR <=> H+ + Tetrahydrofolate + N-Formyl-GAR  (cytosol)
   Genes: 47715_._147_._peg_._2654 or 47715_._147_._peg_._2654

11. 10-Formyltetrahydrofolate:5'-phosphoribosyl-5-amino-4-imidazolecarboxamide formyltransferase, EC 2.1.2.3
   10-Formyltetrahydrofolate + AICAR <=> Tetrahydrofolate + FAICAR  (cytosol)
   Genes: 47715_._147_._peg_._2655 and 47715_._147_._peg_._2655

12. IMP 1,2-hydrolase (decyclizing), EC 2.1.2.3, 3.5.4.10
   H2O + IMP <=> FAICAR  (cytosol)
   Genes: 47715_._147_._peg_._2655 and 47715_._147_._peg_._2655

13. 5'-Phosphoribosylformylglycinamide:L-glutamine amido-ligase (ADP-forming), EC 6.3.5.3
   H2O + ATP + L-Glutamine + N-Formyl-GAR => ADP + Phosphate + L-Glutamate + H+ + 5'-Phosphoribosylformylglycinamidine  (cytosol)
   Genes: 47715_._147_._peg_._2649 and 47715_._147_._peg_._2650 and 47715_._147_._peg_._2651

14. 2-(Formamido)-N1-(5-phosphoribosyl)acetamidine cyclo-ligase (ADP-forming), EC 6.3.3.1
   ATP + 5'-Phosphoribosylformylglycinamidine <=> ADP + Phosphate + H+ + AIR  (cytosol)
   Genes: 47715_._147_._peg_._2653 or 47715_._147_._peg_._2653

15. ATP:GDP phosphotransferase, EC 2.7.4.6
   ATP + GDP <=> ADP + GTP  (cytosol)
   Genes: 47715_._147_._peg_._1701

16. guanosine:phosphate alpha-D-ribosyltransferase, EC 2.4.2.1, 2.4.2.15
   Phosphate + Guanosine <=> Guanine + Ribose 1-phosphate  (cytosol)
   Genes: 47715_._147_._peg_._1202

17. GMP:diphosphate 5-phospho-alpha-D-ribosyltransferase, EC 2.4.2.22, 2.4.2.7, 2.4.2.8
   PRPP + Guanine => PPi + H+ + GMP  (cytosol)
   Genes: 47715_._147_._peg_._1975

18. inosine-5'-phosphate:NADP+ oxidoreductase (aminating), EC 1.6.6.8, 1.7.1.7
   NADPH + 2 H+ + GMP => NADP + NH3 + IMP  (cytosol)
   Genes: 47715_._147_._peg_._998 or 47715_._147_._peg_._999

19. IMP:L-aspartate ligase (GDP-forming), EC 6.3.4.4
   GTP + L-Aspartate + IMP => Phosphate + GDP + 2 H+ + Adenylosuccinate  (cytosol)
   Genes: 47715_._147_._peg_._477

20. N6-(1,2-dicarboxyethyl)AMP AMP-lyase (fumarate-forming), EC 4.3.2.2
   Adenylosuccinate <=> AMP + Fumarate  (cytosol)
   Genes: 47715_._147_._peg_._2586 or 47715_._147_._peg_._2586

21. 1-(5'-Phosphoribosyl)-5-amino-4-(N-succinocarboxamide)-imidazole AMP-lyase, EC 4.3.2.2
   SAICAR <=> H+ + Fumarate + AICAR  (cytosol)
   Genes: 47715_._147_._peg_._2586 or 47715_._147_._peg_._2586

22. IMP:NAD+ oxidoreductase, EC 1.1.1.205
   H2O + NAD + IMP <=> NADH + H+ + XMP  (cytosol)
   Genes: 47715_._147_._peg_._907

23. ATP:GMP phosphotransferase, EC 2.7.4.8
   ATP + H+ + GMP <=> ADP + GDP  (cytosol)
   Genes: 47715_._147_._peg_._2749 or 47715_._147_._peg_._2749

24. Deoxyguanosine:orthophosphate ribosyltransferase, EC 2.4.2.1, 2.4.2.4
   Phosphate + Deoxyguanosine <=> Guanine + deoxyribose-1-phosphate  (cytosol)
   Genes: 47715_._147_._peg_._1202

25. Guanine aminohydrolase, EC 3.5.4.3
   H2O + H+ + Guanine => NH3 + XAN  (cytosol)
   Genes: 47715_._147_._peg_._2016 or 47715_._147_._peg_._228

26. XMP:pyrophosphate phosphoribosyltransferase, EC 2.4.2.22, 2.4.2.8
   PRPP + XAN => PPi + H+ + XMP  (cytosol)
   Genes: 47715_._147_._peg_._1975 or 47715_._147_._peg_._2583

27. Xanthosine:orthophosphate ribosyltransferase, EC 2.4.2.-, 2.4.2.1
   Phosphate + Xanthosine <=> XAN + Ribose 1-phosphate  (cytosol)
   Genes: 47715_._147_._peg_._1202

28. inosine:phosphate alpha-D-ribosyltransferase, EC 2.4.2.1, 2.4.2.15
   Phosphate + Inosine <=> HYXN + Ribose 1-phosphate  (cytosol)
   Genes: 47715_._147_._peg_._1202

29. IMP:diphosphate phospho-D-ribosyltransferase, EC 2.4.2.8
   PRPP + HYXN => PPi + H+ + IMP  (cytosol)
   Genes: 47715_._147_._peg_._1975

30. Deoxyinosine:orthophosphate ribosyltransferase, EC 2.4.2.1, 2.4.2.4
   Phosphate + Deoxyinosine <=> HYXN + deoxyribose-1-phosphate  (cytosol)
   Genes: 47715_._147_._peg_._1202

31. Deoxyadenosine:orthophosphate ribosyltransferase, EC 2.4.2.1
   Phosphate + Deoxyadenosine <=> Adenine + deoxyribose-1-phosphate  (cytosol)
   Genes: 47715_._147_._peg_._1202

32. AMP:diphosphate phospho-D-ribosyltransferase, EC 2.4.2.7, 2.4.2.8
   PRPP + Adenine => PPi + AMP + H+  (cytosol)
   Genes: 47715_._147_._peg_._2450

33. Adenosine:phosphate alpha-D-ribosyltransferase, EC 2.4.2.1
   Phosphate + Adenosine <=> Adenine + Ribose 1-phosphate  (cytosol)
   Genes: 47715_._147_._peg_._1202

34. urate-3-ribonucleoside:phosphate D-ribosyltransferase, EC 2.4.2.16
   Phosphate + Urate-3-ribonucleoside <=> Urate + Ribose 1-phosphate  (cytosol)
   Genes: 47715_._147_._peg_._227

35. 1-(5-Phosphoribosyl)-5-amino-4-carboxyimidazole:L-aspartate ligase (ADP-forming), EC 6.3.2.6
   ATP + L-Aspartate + 5'-Phosphoribosyl-4-carboxy-5-aminoimidazole => ADP + Phosphate + H+ + SAICAR  (cytosol)
   Genes: 47715_._147_._peg_._2648 or 47715_._147_._peg_._2653

36. ATP:IDP phosphotransferase, EC 2.7.4.6
   ATP + IDP <=> ADP + ITP  (cytosol)
   Genes: 47715_._147_._peg_._1701

37. ADPribose ribophosphohydrolase, EC 3.6.1.-, 3.6.1.13, 3.6.1.21
   H2O + ADPribose => AMP + 2 H+ + ribose-5-phosphate  (cytosol)
   Genes: 47715_._147_._peg_._2327 or 47715_._147_._peg_._2395

38. ATP:deoxyadenosine 5'-phosphotransferase, EC 2.7.1.76
   ATP + Deoxyadenosine <=> ADP + H+ + dAMP  (cytosol)
   Genes: 47715_._147_._peg_._2301 and 47715_._147_._peg_._2301

39. ATP:dAMP phosphotransferase, EC 2.7.4.11, 2.7.4.3
   ATP + H+ + dAMP <=> ADP + dADP  (cytosol)
   Genes: 47715_._147_._peg_._611

40. ATP:dADP phosphotransferase, EC 2.7.4.6
   ATP + dADP <=> ADP + dATP  (cytosol)
   Genes: 47715_._147_._peg_._1701

41. 2'-Deoxyadenosine 5'-diphosphate:oxidized-thioredoxin 2'-oxidoreductase, EC 1.17.4.1
   ADP + trdrd => H2O + dADP + trdox  (cytosol)
   Genes: (47715_._147_._peg_._2376 or 47715_._147_._peg_._3012 or 47715_._147_._peg_._3013) and 47715_._147_._peg_._1711 and 47715_._147_._peg_._2375

42. ATP:GTP 3'-diphosphotransferase, EC 2.7.6.5
   ATP + GTP <=> AMP + 2 H+ + Guanosine 5'-triphosphate,3'-diphosphate  (cytosol)
   Genes: 47715_._147_._peg_._1888 or 47715_._147_._peg_._1008

43. ATP diphosphate-lyase (cyclizing; 3',5'-cyclic-AMP-forming), EC 4.6.1.1
   ATP => PPi + H+ + cAMP  (cytosol)
   Genes: 47715_._147_._peg_._1009 or 47715_._147_._peg_._1009

44. 2',3'-Cyclic AMP 3'-nucleotidohydrolase, EC 3.1.4.16
   H2O + 2',3'-Cyclic AMP => H+ + 3'-AMP  (cytosol)
   Genes: 47715_._147_._peg_._1254

45. 2',3'-Cyclic GMP 3'-nucleotidohydrolase, EC 3.1.4.16
   H2O + 2',3'-Cyclic GMP => H+ + Gp  (cytosol)
   Genes: 47715_._147_._peg_._1254

46. ATP:adenosine 5'-phosphotransferase, EC 2.7.1.20, 2.7.1.74
   ATP + Adenosine <=> ADP + AMP + H+  (cytosol)
   Genes: 47715_._147_._peg_._2205

47. 2'-Deoxyguanosine 5'-diphosphate:oxidized-thioredoxin 2'-oxidoreductase, EC 1.17.4.1
   GDP + trdrd => H2O + dGDP + trdox  (cytosol)
   Genes: (47715_._147_._peg_._2376 or 47715_._147_._peg_._3012 or 47715_._147_._peg_._3013) and 47715_._147_._peg_._1711 and 47715_._147_._peg_._2375

48. 5-Hydroxyisourate amidohydrolase, EC 3.5.2.17
   H2O + 5-Hydroxyisourate => H+ + 5-Hydroxy-2-oxo-4-ureido-2,5-dihydro-1H-imidazole-5-carboxylate  (cytosol)
   Genes: 47715_._147_._peg_._2884

49. rxn04457
   5-Hydroxy-2-oxo-4-ureido-2,5-dihydro-1H-imidazole-5-carboxylate => CO2 + (R)-Allantoin  (cytosol)

50. Deoxyadenosine aminohydrolase, EC 3.5.4.4
   H2O + H+ + Deoxyadenosine => NH3 + Deoxyinosine  (cytosol)
   Genes: 47715_._147_._peg_._228

51. Adenosine aminohydrolase, EC 3.5.4.4
   H2O + H+ + Adenosine => NH3 + Inosine  (cytosol)
   Genes: 47715_._147_._peg_._228

52. 2'-Deoxyadenosine 5'-triphosphate:oxydized-thioredoxin 2'-oxidoreductase, EC 1.17.4.2
   ATP + trdrd => H2O + dATP + trdox  (cytosol)
   Genes: 47715_._147_._peg_._467